One subsystem of AGORA 1.03 Bacteroides intestinalis 341, DSM 17393, a genome-scale metabolic model of Bacteroides intestinalis 341, DSM 17393: 130 reactions and 103 genes.

reaction | equation | compartment | EC | gene rule | PMID
Demand for ATP, Cytosolic | ATP + H2O → ADP + H+ + phosphate | cytosol | - | - | -
exchange reaction for Pyridoxamine | Pyridoxamine ⇌ | extracellular space | - | 471870.8.peg.3349 | -
exchange reaction for Pyridoxal | Pyridoxal ⇌ | extracellular space | - | 471870.8.peg.3349 | -
exchange reaction for Pyridoxine | Pyridoxine ⇌ | extracellular space | - | 471870.8.peg.3349 | -
DNA replication | → DNA replication | cytosol | - | (471870.8.peg.121 and 471870.8.peg.1519 and 471870.8.peg.1634 and 471870.8.peg.1871 and 471870.8.peg.1876 and 471870.8.peg.1881 and 471870.8.peg.2297 and 471870.8.peg.274 and 471870.8.peg.2749 and 471870.8.peg.3278 and 471870.8.peg.4363 and 471870.8.peg.444 and 471870.8.peg.4559 and 471870.8.peg.691 and 471870.8.peg.817 and 471870.8.peg.882) or (471870.8.peg.121 and 471870.8.peg.1519 and 471870.8.peg.1634 and 471870.8.peg.1871 and 471870.8.peg.1876 and 471870.8.peg.1881 and 471870.8.peg.274 and 471870.8.peg.2749 and 471870.8.peg.3278 and 471870.8.peg.3576 and 471870.8.peg.4363 and 471870.8.peg.444 and 471870.8.peg.4559 and 471870.8.peg.691 and 471870.8.peg.817 and 471870.8.peg.882) or (471870.8.peg.1519 and 471870.8.peg.1595 and 471870.8.peg.1634 and 471870.8.peg.1871 and 471870.8.peg.1876 and 471870.8.peg.1881 and 471870.8.peg.2297 and 471870.8.peg.274 and 471870.8.peg.2749 and 471870.8.peg.3278 and 471870.8.peg.4363 and 471870.8.peg.444 and 471870.8.peg.4559 and 471870.8.peg.691 and 471870.8.peg.817 and 471870.8.peg.882) or (471870.8.peg.1519 and 471870.8.peg.1595 and 471870.8.peg.1634 and 471870.8.peg.1871 and 471870.8.peg.1876 and 471870.8.peg.1881 and 471870.8.peg.274 and 471870.8.peg.2749 and 471870.8.peg.3278 and 471870.8.peg.3576 and 471870.8.peg.4363 and 471870.8.peg.444 and 471870.8.peg.4559 and 471870.8.peg.691 and 471870.8.peg.817 and 471870.8.peg.882) or (471870.8.peg.1519 and 471870.8.peg.1634 and 471870.8.peg.1871 and 471870.8.peg.1876 and 471870.8.peg.1881 and 471870.8.peg.2297 and 471870.8.peg.274 and 471870.8.peg.2749 and 471870.8.peg.3278 and 471870.8.peg.3483 and 471870.8.peg.4363 and 471870.8.peg.444 and 471870.8.peg.4559 and 471870.8.peg.691 and 471870.8.peg.817 and 471870.8.peg.882) or (471870.8.peg.1519 and 471870.8.peg.1634 and 471870.8.peg.1871 and 471870.8.peg.1876 and 471870.8.peg.1881 and 471870.8.peg.2297 and 471870.8.peg.274 and 471870.8.peg.2749 and 471870.8.peg.3278 and 471870.8.peg.3591 and 471870.8.peg.4363 and 471870.8.peg.444 and 471870.8.peg.4559 and 471870.8.peg.691 and 471870.8.peg.817 and 471870.8.peg.882) or (471870.8.peg.1519 and 471870.8.peg.1634 and 471870.8.peg.1871 and 471870.8.peg.1876 and 471870.8.peg.1881 and 471870.8.peg.2297 and 471870.8.peg.274 and 471870.8.peg.2749 and 471870.8.peg.3278 and 471870.8.peg.4363 and 471870.8.peg.444 and 471870.8.peg.4559 and 471870.8.peg.691 and 471870.8.peg.725 and 471870.8.peg.817 and 471870.8.peg.882) or (471870.8.peg.1519 and 471870.8.peg.1634 and 471870.8.peg.1871 and 471870.8.peg.1876 and 471870.8.peg.1881 and 471870.8.peg.274 and 471870.8.peg.2749 and 471870.8.peg.3278 and 471870.8.peg.3483 and 471870.8.peg.3576 and 471870.8.peg.4363 and 471870.8.peg.444 and 471870.8.peg.4559 and 471870.8.peg.691 and 471870.8.peg.817 and 471870.8.peg.882) or (471870.8.peg.1519 and 471870.8.peg.1634 and 471870.8.peg.1871 and 471870.8.peg.1876 and 471870.8.peg.1881 and 471870.8.peg.274 and 471870.8.peg.2749 and 471870.8.peg.3278 and 471870.8.peg.3576 and 471870.8.peg.3591 and 471870.8.peg.4363 and 471870.8.peg.444 and 471870.8.peg.4559 and 471870.8.peg.691 and 471870.8.peg.817 and 471870.8.peg.882) or (471870.8.peg.1519 and 471870.8.peg.1634 and 471870.8.peg.1871 and 471870.8.peg.1876 and 471870.8.peg.1881 and 471870.8.peg.274 and 471870.8.peg.2749 and 471870.8.peg.3278 and 471870.8.peg.3576 and 471870.8.peg.4363 and 471870.8.peg.444 and 471870.8.peg.4559 and 471870.8.peg.691 and 471870.8.peg.725 and 471870.8.peg.817 and 471870.8.peg.882) | -
Protein biosynthesis | → Protein biosynthesis | cytosol | - | 471870.8.peg.1062 and 471870.8.peg.1286 and 471870.8.peg.1409 and 471870.8.peg.146 and 471870.8.peg.1498 and 471870.8.peg.1518 and 471870.8.peg.1643 and 471870.8.peg.1648 and 471870.8.peg.1655 and 471870.8.peg.1656 and 471870.8.peg.1657 and 471870.8.peg.1661 and 471870.8.peg.1662 and 471870.8.peg.1664 and 471870.8.peg.1665 and 471870.8.peg.1666 and 471870.8.peg.1667 and 471870.8.peg.1668 and 471870.8.peg.1669 and 471870.8.peg.1670 and 471870.8.peg.1671 and 471870.8.peg.1672 and 471870.8.peg.1673 and 471870.8.peg.1674 and 471870.8.peg.1675 and 471870.8.peg.1676 and 471870.8.peg.1677 and 471870.8.peg.1678 and 471870.8.peg.1679 and 471870.8.peg.1680 and 471870.8.peg.1681 and 471870.8.peg.1682 and 471870.8.peg.1683 and 471870.8.peg.1684 and 471870.8.peg.1688 and 471870.8.peg.1689 and 471870.8.peg.1690 and 471870.8.peg.1691 and 471870.8.peg.1693 and 471870.8.peg.1744 and 471870.8.peg.1853 and 471870.8.peg.1854 and 471870.8.peg.1896 and 471870.8.peg.2036 and 471870.8.peg.2167 and 471870.8.peg.2328 and 471870.8.peg.256 and 471870.8.peg.2578 and 471870.8.peg.2579 and 471870.8.peg.2581 and 471870.8.peg.27 and 471870.8.peg.293 and 471870.8.peg.294 and 471870.8.peg.295 and 471870.8.peg.2950 and 471870.8.peg.3 and 471870.8.peg.3052 and 471870.8.peg.34 and 471870.8.peg.3429 and 471870.8.peg.36 and 471870.8.peg.37 and 471870.8.peg.38 and 471870.8.peg.3905 and 471870.8.peg.3934 and 471870.8.peg.4028 and 471870.8.peg.4029 and 471870.8.peg.4030 and 471870.8.peg.4319 and 471870.8.peg.532 and 471870.8.peg.618 and 471870.8.peg.816 and 471870.8.peg.941 | -
RNA transcription | → RNA transcription | cytosol | - | 471870.8.peg.1292 and 471870.8.peg.1333 and 471870.8.peg.1658 and 471870.8.peg.1659 and 471870.8.peg.1692 and 471870.8.peg.1877 and 471870.8.peg.3246 and 471870.8.peg.4697 and 471870.8.peg.944 | -
Boundary reactions, cytosol, leaves the system: 4-Hydroxy-benzyl alcohol; S-Adenosyl-4-methylthio-2-oxobutanoate; Biotin; 5-Deoxyadenosine; KDO(2)-lipid IV(A) with laurate; Protoheme.
Boundary reactions, extracellular space, both ways: (S)-propane-1,2-diol; meso-2,6-Diaminoheptanedioate; 2-Oxobutanoate; 7-Dehydrochenodeoxycholate; 3alpha,12alpha-Dihydroxy-7-oxo-5beta-cholanate; chenodeoxycholate; acetate; Adenine; Adenosine; Adenosylcobalamin; L-arabinose; Arabinoxylan, 30 xyl_D, 18 arab_L, 3 gal, 3 glc_D; Arabinotriose; L-argininium(1+); L-asparagine; Biotin; calcium(2+); Cob(I)alamin; Cob(II)alamin; Cadmium; cellobiose; L-cysteinylglycine; Cholate; chorismate; N,N-diacetylchitobiose; Chloride; carbon dioxide; Co2+; chromate; cytosine; Cu2+; L-cysteine; Cytidine; 2-deoxyadenosine; Deoxycytidine; laurate; glycochenodeoxycholate; Deoxyguanosine; Deoxyinosine; Deoxyuridine; Fe2+; Fe3+; Folate; Formate; D-Galactose; D-Galacturonate; glycolaldehyde; glycocholate; D-glucose; D-glucuronate; Glycine; glycolate; Guanosine; Guanine; proton; Hydrogen; Water; Hydrogen sulfide; Hexadecanoate (n-C16:0); Hg2+; Indole; Inosine; Isobutyrate, 2-Methylpropanoate; Isocaproate; Isovalerate, 3-Methylbutanoate; potassium; (R)-lactate; Lactose; L-leucine; L-lysinium(1+); Maltose; D-Mannose; mannotriose (beta-1,4); magnesium; Mn2+; Sodium; Nicotinate; Nicotinamide; Ammonium; Nitrite; O2; octadecanoate (n-C18:0); octadecenoate (n-C18:1); Ornithine; Lead; Protoheme; hydrogenphosphate; propionate; Diphosphate; L-proline; Putrescine; Raffinose; L-Rhamnose; L-serine; Siroheme; sulfate; Spermidine; Stachyose; Succinate; Sucrose; Taurine; taurocholate; taurochenodeoxycholate; L-threonine; Thymidine; L-tryptophan; tetradecanoate (n-C14:0); uracil; Urea; Uridine; L-valine; aldehydo-D-xylose; Oat spelt xylan, MW 79200 (DOI: 10.1002/masy.200551405) = 528 xyl_D; Zinc.
Boundary reactions, cytosol, both ways: Produced biomass; 5,6-Dimethylbenzimidazole; Sulfur.

Subsystem: Exchange/demand reaction